One subsystem of HOT1A3_6OrMore_nogap_model_SEED_model (wosnat/HOT1A3-model), a genome-scale metabolic model of an organism or community that the file does not name: 4 reactions and 4 genes.
The model file names no subsystems; reactions are grouped by the subsystem or pathway that their identifiers have in BiGG, VMH, KEGG or MetaCyc, so a group may be only a fragment of its pathway.

- NADP + 2-C-methyl-D-erythritol4-phosphate <=> NADPH + H+ + 1-deoxy-D-xylulose5-phosphate in the cytosol_0. 1-Deoxy-D-xylulose-5-phosphate isomeroreductase (EC 1.1.1.267), encoded by ACZ81_RS04860.
- CTP + 2-C-methyl-D-erythritol4-phosphate => PPi + 4--cytidine5-diphospho-2-C-methyl-D-erythritol in the cytosol_0. CTP: 2-C-Methyl-D-erythritol 4-phosphate cytidylyltransferase (EC 2.7.7.60), encoded by ACZ81_RS02745.
- ATP + 4--cytidine5-diphospho-2-C-methyl-D-erythritol => ADP + H+ + 2-phospho-4--cytidine5-diphospho-2-C-methyl-D-erythritol in the cytosol_0. ATP 4 Cytidine 5 diphospho 2 C methyl D erythritol 2 phosphotransferase (EC 2.7.1.148), encoded by ACZ81_RS07315.
- 2-phospho-4--cytidine5-diphospho-2-C-methyl-D-erythritol <=> CMP + 2-C-methyl-D-erythritol2-4-cyclodiphosphate in the cytosol_0. 2 Phospho 4 cytidine 5 diphospho 2 C methyl D erythritol CMP lyase cyclizing (EC 4.6.1.12), encoded by ACZ81_RS02740.

Subsystem: Terpenoid backbone biosynthesis